MetaCyc:L-lysine biosynthesis VI in an organism or community that the file does not name
Subsystem of Model Exported from COBRA Toolbox (emilpaulitz/PCM), a genome-scale metabolic model of an organism or community that the file does not name. It holds 13 reactions and 8 genes.

1. ATP:L-aspartate 4-phosphotransferase, EC 2.7.2.4
   Adenosine 5-triphosphate + Aspartate => Adenosine 5-diphosphate + Aspartyl-4-phosphate  (chloroplast)
   Genes: ATYo_0_3G11090

2. L-Aspartate-4-semialdehyde:NADP+ oxidoreductase (phosphorylating) (reversible), EC 1.2.1.11
   NADPH + H+, proton + Aspartyl-4-phosphate => NADP+ + Orthophosphate + Aspartate 4-semialdehyde  (chloroplast)

3. Tetrahydrodipicolinate synthase, EC 4.3.3.7
   Pyruvate + Aspartate 4-semialdehyde => H2O, water + H+, proton + (2S,4S)-4-Hydroxy-2,3,4,5-tetrahydrodipicolinate  (chloroplast)
   Genes: ATYo_0_2G43860
   KEGG R10147

4. DAP aminotransferase, EC 2.6.1.83
   H2O, water + Glutamate + H+, proton + 2,3,4,5-Tetrahydrodipicolinate => alpha-Ketoglutarate, 2-Oxoglutarate + Diaminopimelate  (chloroplast)
   Genes: ATYo_0_4G41110
   KEGG R07613

5. LL-2,6-diaminoheptanedioate:2-oxoglutarate aminotransferase, EC 2.6.1.83
   alpha-Ketoglutarate, 2-Oxoglutarate + Diaminopimelate => H2O, water + Glutamate + H+, proton + 2,3,4,5-Tetrahydrodipicolinate  (chloroplast)
   Genes: ATYo_0_4G41110

6. LL-2,6-diaminoheptanedioate:2-oxoglutarate aminotransferase (reversible), EC 2.6.1.83
   H2O, water + Glutamate + H+, proton + 2,3,4,5-Tetrahydrodipicolinate => alpha-Ketoglutarate, 2-Oxoglutarate + Diaminopimelate  (chloroplast)
   Genes: ATYo_0_4G41110

7. LL-2,6-Diaminoheptanedioate 2-epimerase, EC 5.1.1.7
   Diaminopimelate => meso-Diaminopimelate  (chloroplast)
   Genes: ATYo_0_3G48720

8. DAP decarboxylase, EC 4.1.1.20
   H+, proton + meso-Diaminopimelate => CO2, carbon dioxide + Lysine  (chloroplast)
   Genes: ATYo_0_3G23440
   KEGG R00451

9. DAP decarboxylase, EC 4.1.1.20
   H+, proton + meso-Diaminopimelate => CO2, carbon dioxide + Lysine  (chloroplast)
   Genes: ATYo_0_5G20020
   KEGG R00451

10. LL-2,6-Diaminoheptanedioate 2-epimerase (reversible), EC 5.1.1.7
   meso-Diaminopimelate => Diaminopimelate  (chloroplast)
   Genes: ATYo_0_3G48720

11. L-Aspartate-4-semialdehyde:NADP+ oxidoreductase (phosphorylating), EC 1.2.1.11
   NADP+ + Orthophosphate + Aspartate 4-semialdehyde => NADPH + H+, proton + Aspartyl-4-phosphate  (chloroplast)

12. ATP:L-aspartate 4-phosphotransferase, EC 2.7.2.4
   Adenosine 5-triphosphate + Aspartate => Adenosine 5-diphosphate + Aspartyl-4-phosphate  (chloroplast)
   Genes: ATYo_0_4G27170

13. ATP:L-aspartate 4-phosphotransferase, EC 2.7.2.4
   Adenosine 5-triphosphate + Aspartate => Adenosine 5-diphosphate + Aspartyl-4-phosphate  (chloroplast)
   Genes: ATYo_0_5G21060